2-Acyl-sn-glycero-3-phosphoglycerol (N-C16:1) metabolism (SMP0709603)

Organism: Hahella chejuensis KCTC 2396
Category: Metabolite Pathway / Metabolic
Propagated by homology from SMP0653539

Summary:
The metabolism of 1-Acyl-sn-glycero-3-phosphoethanolamine compounds represents a tightly coordinated sequence of biosynthetic and degradative processes that connect lipid metabolism with central carbon pathways such as glycolysis. The pathway typically begins with the formation of glycerol 3-phosphate, generated through the NADPH-dependent reduction of dihydroxyacetone phosphate (DHAP) by glycerol-3-phosphate dehydrogenase, linking the lipid pathway to glycolytic intermediates. This glycerol 3-phosphate then serves as a foundational scaffold for phospholipid biosynthesis. In the first acylation step, glycerol-3-phosphate acyltransferase transfers an acyl group from a corresponding acyl-CoA (such as lauroyl-, myristoyl-, or palmitoyl-CoA) to the sn-1 position, producing a lysophosphatidic acid (LysoPA) species. A second acyl chain, typically unsaturated, is added at the sn-2 position by 1-acylglycerol-3-phosphate O-acyltransferase, forming a fully acylated phosphatidic acid (PA). This PA is then activated by CDP-diglyceride synthetase using cytidine triphosphate (CTP) to yield CDP-diacylglycerol (CDP-DG), a key intermediate in the biosynthesis of phospholipids. Through the action of phosphatidylserine synthase, L-serine is incorporated to form phosphatidylserine (PS), which is subsequently decarboxylated by phosphatidylserine decarboxylase to produce phosphatidylethanolamine (PE). This PE can then undergo N-acylation of its ethanolamine headgroup, catalyzed by phospholipase A1, which transfers an additional acyl group (often saturated) from an acyl-CoA to form 1-Acyl-sn-glycero-3-phosphoethanolamine (N-acyl-PE). At this point, the N-acyl-PE molecule may function as a membrane-associated signaling or structural lipid. However, it can also be routed back into central metabolism. Glycerophosphoryl diester phosphodiesterase hydrolyzes the compound to yield 1-acyl-sn-glycerol 3-phosphate, ethanolamine, and a proton. The liberated ethanolamine is further catabolized by ethanolamine ammonia-lyase, which converts it into acetaldehyde and ammonia. Acetaldehyde is then oxidized by acetaldehyde dehydrogenase in the presence of NAD⁺ and Coenzyme A to form acetyl-CoA, a core metabolic intermediate that feeds directly into the TCA cycle or glycolysis via the acetyl-CoA.